Path2Models BMID000000141302: Histidine metabolism
Organism: Corynebacterium variabile (strain DSM 44702 / JCM 12073 / NCIMB 30131)
11 reactions and 20 genes.
The model assigns no subsystems; reactions are grouped by the KEGG pathway of their KEGG reaction, so a group may be only a fragment of its pathway. Arrows are two-way because the pipeline did not curate directions.

1. 1-(5-phospho-D-ribosyl)-ATP:diphosphate phospho-alpha-D-ribosyl-transferase (MNXR55088_i), EC 2.4.2.17
   ATP + 5-phosphoribosyl diphosphate <=> diphosphate(3-) + 1-(5-phospho-D-ribosyl)-ATP  (intracellular)
   Genes: CVAR_1435 or MetaCyc_GHOU_1490_MONOMER

2. Phosphoribosyl-ATP pyrophosphohydrolase (MNXR4426_i), EC 3.6.1.31
   H(+) + diphosphate(3-) + 1-(5-phosphoribosyl)-5'-AMP <=> 1-(5-phospho-D-ribosyl)-ATP + H2O  (intracellular)
   Genes: CVAR_1436 or MetaCyc_GHOU_1491_MONOMER or MetaCyc_GHOU_1492_MONOMER

3. 5-Amino-2-oxopentanoate:2-oxoglutarate aminotransferase (MNXR31722_i), EC 2.6.1.9
   3-(imidazol-4-yl)-2-oxopropyl phosphate(2-) + L-glutamate <=> L-histidinol phosphate(1-) + 2-oxoglutarate  (intracellular)
   Genes: CVAR_1201 or CVAR_2566 or MetaCyc_GHOU_1254_MONOMER

4. L-Histidinol-phosphate phosphohydrolase (MNXR2969_i), EC 3.1.3.15
   L-histidinol(1+) + phosphate <=> L-histidinol phosphate(1-) + H2O  (intracellular)
   Genes: CVAR_0679 or MetaCyc_GHOU_1255_MONOMER

5. D-erythro-1-(Imidazol-4-yl)glycerol 3-phosphate hydro-lyase (MNXR3090_i), EC 4.2.1.19
   3-(imidazol-4-yl)-2-oxopropyl phosphate(2-) + H2O <=> D-erythro-1-(imidazol-4-yl)glycerol 3-phosphate(2-)  (intracellular)
   Genes: CVAR_1202 or MetaCyc_GHOU_1255_MONOMER

6. R04558 (MNXR31741_i), EC 2.4.2.-, 4.1.3.-
   H(+) + D-erythro-1-(imidazol-4-yl)glycerol 3-phosphate(2-) + 5-amino-1-(5-phospho-D-ribosyl)imidazole-4-carboxamide(2-) + L-glutamate <=> 5-[(5-phospho-1-deoxy-D-ribulos-1-ylimino)methylamino]-1-(5-phospho-D-ribosyl)imidazole-4-carboxamide + L-glutamine zwitterion  (intracellular)
   Genes: CVAR_1207 or CVAR_1204 or MetaCyc_GHOU_1260_MONOMER

7. N-(5'-Phospho-D-ribosylformimino)-5-amino-1- (5''-phospho-D-ribosyl)-4-imidazolecarboxamide ketol-isomerase (MNXR4439_i), EC 5.3.1.16
   1-(5-phospho-D-ribosyl)-5-[(5-phospho-D-ribosylamino)methylideneamino]imidazole-4-carboxamide(4-) <=> 5-[(5-phospho-1-deoxy-D-ribulos-1-ylimino)methylamino]-1-(5-phospho-D-ribosyl)imidazole-4-carboxamide  (intracellular)
   Genes: CVAR_1205 or MetaCyc_GHOU_1260_MONOMER

8. 1-(5-phospho-D-ribosyl)-AMP 1,6-hydrolase (MNXR4424_i), EC 3.5.4.19
   1-(5-phospho-D-ribosyl)-5-[(5-phospho-D-ribosylamino)methylideneamino]imidazole-4-carboxamide(4-) <=> 1-(5-phosphoribosyl)-5'-AMP + H2O  (intracellular)
   Genes: CVAR_1208 or MetaCyc_GHOU_1261_MONOMER

9. L-histidinal:NAD+ oxidoreductase (MNXR59227_i), EC 1.1.1.23
   H2O + L-histidinal + NAD(+) <=> 2 H(+) + NADH(2-) + L-histidine zwitterion  (intracellular)
   Genes: CVAR_1200 or MetaCyc_GHOU_1253_MONOMER

10. L-Histidinol:NAD+ oxidoreductase (MNXR58251_i), EC 1.1.1.23
   H(+) + NADH(2-) + L-histidinal <=> L-histidinol(1+) + NAD(+)  (intracellular)
   Genes: CVAR_1200 or MetaCyc_GHOU_1253_MONOMER

11. Imidazole acetaldehyde:NAD+ oxidoreductase (MNXR3098_i), EC 1.2.1.3
   2 H(+) + NADH(2-) + imidazole-4-acetate <=> imidazole-4-acetaldehyde + H2O + NAD(+)  (intracellular)
   Genes: MetaCyc_GHOU_125_MONOMER